One subsystem of ecModel (SysBioChalmers/EnzymeConstrained_humanModels), a genome-scale metabolic model of Homo sapiens: 14 reactions and 3 genes.

reaction | equation | compartment | EC | gene rule | PMID
(No1) | biocytin [nucleus] + H2O [nucleus] + 0.00072464 prot_P43251 [extracellular] → biotin [nucleus] + lysine [nucleus] | several | - | BTD | -
(No1) | biocytin + H2O + 0.00072464 prot_P43251 → biotin + lysine | extracellular | - | BTD | -
HMR_7669 | m00185c + lysine → apoC-lys + H+ + H2O | cytosol | - | - | -
(No1) | apoC-lys [cytosol] + biotinyl-5-AMP [cytosol] + 0.1634 prot_P50747 [extracellular] → AMP [cytosol] + apoC-lys [cytosol] + H+ [cytosol] | several | - | HLCS | -
HMR_7671 | apoC-lys + H2O → m00185c + biocytin | cytosol | 3.4.-.- | - | -
(No1) | biocytin [cytosol] + H2O [cytosol] + 0.00072464 prot_P43251 [extracellular] → biotin [cytosol] + lysine [cytosol] | several | - | BTD | -
(No1) | ATP [cytosol] + biotin [cytosol] + H+ [cytosol] + 6.1728e-10 prot_P50747 [extracellular] → biotinyl-5-AMP [cytosol] + PPi [cytosol] | several | - | HLCS | -
(No1) | apoC-lys [cytosol] + ATP [cytosol] + HCO3- [cytosol] + 0.0017921 prot_O00763 [extracellular] → ADP [cytosol] + carboxybiotin-carboxyl-carrier [cytosol] + Pi [cytosol] | several | - | ACACB | -
(No1) | acetyl-CoA [cytosol] + carboxybiotin-carboxyl-carrier [cytosol] + H+ [cytosol] + 2.354e-05 prot_O00763 [extracellular] → apoC-lys [cytosol] + malonyl-CoA [cytosol] | several | - | ACACB | -
Apocarboxylase Formation, Mitochondrial | lysine + m00185m → H+ + H2O + apoC-lys | mitochondria | - | - | -
Holocarboxylase Synthestase (Biotin Protein Ligase), Mitochondrial (No1) | apoC-lys [mitochondria] + biotinyl-5-AMP [mitochondria] + 0.1634 prot_P50747 [extracellular] → AMP [mitochondria] + H+ [mitochondria] + apoC-lys [mitochondria] | several | - | HLCS | -
Proteolysis of ApoC-Lys-Biotin, Mitochondrial | H2O + apoC-lys → m00185m + biocytin | mitochondria | - | - | -
Biotinidase (Biotin), Mitochondrial (No1) | H2O [mitochondria] + biocytin [mitochondria] + 0.00072464 prot_P43251 [extracellular] → lysine [mitochondria] + biotin [mitochondria] | several | - | BTD | -
Biotin-[Acetyl Coenzyme A-Carboxylase] Ligase, Mitochondrial (No1) | ATP [mitochondria] + H+ [mitochondria] + biotin [mitochondria] + 6.1728e-10 prot_P50747 [extracellular] → PPi [mitochondria] + biotinyl-5-AMP [mitochondria] | several | - | HLCS | -

Genes: BTD, HLCS, ACACB

Subsystem: Biotin metabolism